One subsystem of Path2Models BMID000000142553, a genome-scale metabolic model of Emticicia oligotrophica (strain DSM 17448 / GPTSA100-15): 44 reactions and 30 genes.
The model assigns no subsystems; reactions are grouped by the KEGG pathway of their KEGG reaction, so a group may be only a fragment of its pathway. Arrows are two-way because the pipeline did not curate directions.

- H(+) + L-glutamine zwitterion + ADP + phosphate <-> NH4(+) + ATP + L-glutamate in the intracellular. L-Glutamate:ammonia ligase (ADP-forming) (EC 6.3.1.2), encoded by Emtol_1403 or Emtol_4112 or Emtol_4115. KEGG R00253.
- H2O + NAD(+) + L-glutamate <-> H(+) + NADH(2-) + NH4(+) + 2-oxoglutarate in the intracellular. L-glutamate:NAD+ oxidoreductase (deaminating) (EC 1.4.1.2, 1.4.1.3, 1.4.1.4), encoded by Emtol_1894 or Emtol_2001 or Emtol_3935 or Emtol_3936. KEGG R00243.
- H2O + NADP(+) + L-glutamate <-> H(+) + NH4(+) + 2-oxoglutarate + NADPH in the intracellular. L-Glutamate:NADP+ oxidoreductase (deaminating) (EC 1.4.1.13, 1.4.1.2, 1.4.1.3, 1.4.1.4), encoded by Emtol_1894 or Emtol_2001 or Emtol_3935 or Emtol_3936. KEGG R00248.
- L-ornithinium(1+) + 2-oxoglutarate <-> L-glutamic 5-semialdehyde zwitterion + L-glutamate in the intracellular. L-Ornithine:2-oxo-acid aminotransferase (EC 2.6.1.13), encoded by Emtol_1158. KEGG R00667.
- H2O + L-glutamic 5-semialdehyde zwitterion + NAD(+) <-> 2 H(+) + NADH(2-) + L-glutamate in the intracellular. L-Glutamate 5-semialdehyde:NAD+ oxidoreductase (EC 1.5.1.12), encoded by Emtol_2114. KEGG R00245.
- 2 H2O + (S)-1-pyrroline-5-carboxylate + NAD(+) <-> H(+) + NADH(2-) + L-glutamate in the intracellular. (S)-1-pyrroline-5-carboxylate:NAD+ oxidoreductase (EC 1.5.1.-, 1.5.1.12), encoded by Emtol_2114. KEGG R00707.
- 2 H2O + (S)-1-pyrroline-5-carboxylate + NADP(+) <-> H(+) + NADPH + L-glutamate in the intracellular. (S)-1-pyrroline-5-carboxylate:NADP+ oxidoreductase (EC 1.5.1.12), encoded by Emtol_2114. KEGG R00708.
- H(+) + CoA + N-acetyl-L-glutamate(2-) <-> acetyl-CoA(4-) + L-glutamate in the intracellular. acetyl-CoA:L-glutamate N-acetyltransferase (EC 2.1.4.1, 2.3.1.1), encoded by Emtol_0656. KEGG R00259.
- 2-oxoglutarate + 4-hydroxy-L-glutamate(1-) <-> L-glutamate + D-4-hydroxy-2-oxoglutarate in the intracellular. L-erythro-4-hydroxyglutamate:2-oxoglutarate aminotransferase (EC 2.6.1.1, 2.6.1.23), encoded by Emtol_2001. KEGG R05052.
- pyruvate + glyoxylate <-> D-4-hydroxy-2-oxoglutarate in the intracellular. D-4-Hydroxy-2-oxoglutarate glyoxylate-lyase (EC 4.1.1.3, 4.1.2.14, 4.1.3.16), encoded by Emtol_1571. KEGG R00471.
- 4-hydroxy-L-glutamate(1-) + oxaloacetate <-> D-4-hydroxy-2-oxoglutarate + D-aspartate(1-) in the intracellular. D-Aspartate:2-oxoglutarate aminotransferase (EC 2.6.1.21), encoded by Emtol_2001. KEGG R05053.
- ATP + L-glutamate <-> L-gamma-glutamyl phosphate(2-) + ADP in the intracellular. ATP:L-glutamate 5-phosphotransferase (EC 2.7.2.11), encoded by Emtol_1395. KEGG R00239.
- H(+) + L-gamma-glutamyl phosphate(2-) + NADPH <-> L-glutamic 5-semialdehyde zwitterion + NADP(+) + phosphate in the intracellular. L-glutamate-5-semialdehyde:NADP+ 5-oxidoreductase (phosphorylating) (EC 1.2.1.41), encoded by Emtol_1711. KEGG R03313.
- H(+) + N-acetyl-L-gamma-glutamyl phosphate(3-) + NADPH <-> 2-acetamido-5-oxopentanoate + NADP(+) + phosphate in the intracellular. N-acetyl-L-glutamate-5-semialdehyde:NADP+ 5-oxidoreductase (phosphrylating) (EC 1.2.1.38), encoded by Emtol_1826. KEGG R03443.
- 2 H(+) + (S)-1-pyrroline-5-carboxylate + NADPH <-> L-proline + NADP(+) in the intracellular. L-Proline:NADP+ 5-oxidoreductase (EC 1.5.1.2), encoded by Emtol_2484 or Emtol_3293. KEGG R01251.
- H(+) + H(+) + NADPH + 1-pyrroline-3-hydroxy-5-carboxylate <-> NADP(+) + trans-4-hydroxy-L-proline zwitterion in the intracellular. trans-4-Hydroxy-L-proline:NADP+ 5-oxidoreductase (EC 1.5.1.12, 1.5.1.2), encoded by Emtol_2484. KEGG R03293.
- H(+) + H(+) + NADH(2-) + 1-pyrroline-3-hydroxy-5-carboxylate <-> NAD(+) + trans-4-hydroxy-L-proline zwitterion in the intracellular. trans-4-Hydroxy-L-proline:NAD+ 5-oxidoreductase (EC 1.5.1.12, 1.5.1.2), encoded by Emtol_2484. KEGG R03291.
- cis-4-hydroxy-D-proline zwitterion <-> trans-4-hydroxy-L-proline zwitterion in the intracellular. trans-4-Hydroxy-L-proline 2-epimerase (EC 5.1.1.8), encoded by Emtol_3473. KEGG R03296.
- H(+) + FADH2 + 1-pyrroline-3-hydroxy-5-carboxylate <-> trans-4-hydroxy-L-proline zwitterion + FAD in the intracellular. trans-4-Hydroxy-L-proline:(acceptor) oxidoreductase (EC 1.5.-.-, 1.5.1.12, 1.5.99.8), encoded by Emtol_2484. KEGG R03295.
- H(+) + H(+) + NADH(2-) + (S)-1-pyrroline-5-carboxylate <-> L-proline + NAD(+) in the intracellular. L-Proline:NAD+ 5-oxidoreductase (EC 1.5.1.2, 1.5.99.8), encoded by Emtol_2484 or Emtol_3293. KEGG R01248.
- 2 H2O + NAD(+) + 1-pyrroline-3-hydroxy-5-carboxylate <-> H(+) + NADH(2-) + 4-hydroxy-L-glutamate(1-) in the intracellular. L-1-Pyrroline-3-hydroxy-5-carboxylate:NAD+ oxidoreductase (EC 1.5.1.-, 1.5.1.12), encoded by Emtol_2114. KEGG R04444.
- 2 H2O + NADP(+) + 1-pyrroline-3-hydroxy-5-carboxylate <-> H(+) + 4-hydroxy-L-glutamate(1-) + NADPH in the intracellular. L-1-Pyrroline-3-hydroxy-5-carboxylate:NADP+ oxidoreductase (EC 1.5.1.12), encoded by Emtol_2114. KEGG R04445.
- H2O + L-4-hydroxyglutamate semialdehyde + NAD(+) <-> 2 H(+) + NADH(2-) + 4-hydroxy-L-glutamate(1-) in the intracellular. L-erythro-4-Hydroxyglutamate:NAD+ oxidoreductase (EC 1.5.1.12, 1.5.99.8), encoded by Emtol_2114 or Emtol_3293. KEGG R05051.
- H2O + 4-ammoniobutanal + NAD(+) <-> 2 H(+) + NADH(2-) + 4-aminobutanoate in the intracellular. 4-aminobutanal:NAD+ 1-oxidoreductase (EC 1.2.1.-, 1.2.1.19, 1.2.1.3), encoded by Emtol_2716. KEGG R02549.
- H2O + 4-ammoniobutanal + NADP(+) <-> 2 H(+) + 4-aminobutanoate + NADPH in the intracellular. 4-Aminobutyraldehyde:NAD+ oxidoreductase (EC 1.2.1.3), encoded by Emtol_2716. KEGG R01986.
- 2 H(+) + NADH(2-) + 4-acetamidobutanoate <-> 4-acetamidobutanal + H2O + NAD(+) in the intracellular. N4-Acetylaminobutanal:NAD+ oxidoreductase (EC 1.2.1.3), encoded by Emtol_2716. KEGG R05050.
- H(+) + NH4(+) + 4-acetamidobutanal + hydrogen peroxide <-> H(+) + N-acetylputrescinium + H2O + dioxygen in the intracellular. N-Acetylputrescine:oxygen oxidoreductase(deaminating)(flavin-containing) (EC 1.4.3.4), encoded by Emtol_1547. KEGG R04025.
- 4 H2O + 2 L-citrulline zwitterion + 2 nitric oxide + 3 NADP(+) <-> H(+) + 4 dioxygen + 3 NADPH + 2 L-argininium(1+) in the intracellular. L-Arginine,NADPH:oxygen oxidoreductase (nitric-oxide-forming) (EC 1.14.13.165, 1.14.13.39), encoded by Emtol_3260. KEGG R00557.
- L-argininium(1+) + fumarate(2-) <-> (N(omega)-L-arginino)succinate(1-) in the intracellular. 2-(Nomega-L-arginino)succinate arginine-lyase (fumarate-forming) (EC 4.3.2.1), encoded by Emtol_2663. KEGG R01086.
- H(+) + diphosphate(3-) + AMP + (N(omega)-L-arginino)succinate(1-) <-> L-citrulline zwitterion + ATP + L-aspartate(1-) in the intracellular. L-Citrulline:L-aspartate ligase (AMP-forming) (EC 6.3.4.5), encoded by Emtol_1643. KEGG R01954.
- H2O + L-argininium(1+) <-> NH4(+) + L-citrulline zwitterion in the intracellular. L-Arginine iminohydrolase (EC 3.5.3.15, 3.5.3.6), encoded by Emtol_3260. KEGG R00552.
- H2O + N-acetyl-L-citrullinate <-> L-citrulline zwitterion + acetate in the intracellular. N-acetyl-L-citrulline amidohydrolase (EC 3.5.1.16, 3.5.1.-), encoded by Emtol_1422. KEGG R09107.
- H2O + N(2)-acetyl-L-ornithine zwitterion <-> L-ornithinium(1+) + acetate in the intracellular. N2-Acetyl-L-ornithine amidohydrolase (EC 3.5.1.14, 3.5.1.16), encoded by Emtol_1422. KEGG R00669.
- L-ornithinium(1+) + N-acetyl-L-glutamate(2-) <-> N(2)-acetyl-L-ornithine zwitterion + L-glutamate in the intracellular. N2-Acetyl-L-ornithine:L-glutamate N-acetyltransferase (EC 2.3.1.35), encoded by Emtol_1422. KEGG R02282.
- H2O + L-glutamine zwitterion <-> NH4(+) + L-glutamate in the intracellular. L-Glutamine amidohydrolase (EC 1.4.1.13, 1.4.7.1, 3.5.1.2, 3.5.1.38, 4.3.3.6, 6.3.5.4, 6.3.5.5), encoded by Emtol_1403 or Emtol_4112 or Emtol_4115. KEGG R00256.
- H2O + agmatinium(2+) <-> N-carbamoylputrescinium(1+) + NH4(+) in the intracellular. Agmatine iminohydrolase (EC 3.5.3.12), encoded by Emtol_2677. KEGG R01416.
- 2 H(+) + N-carbamoylputrescinium(1+) + H2O <-> putrescine + CO(2) + NH4(+) in the intracellular. N-Carbamoylputrescine amidohydrolase (EC 3.5.1.53), encoded by Emtol_3728. KEGG R01152.
- H(+) + L-argininium(1+) <-> CO(2) + agmatinium(2+) in the intracellular. L-arginine carboxy-lyase (agmatine-forming) (EC 4.1.1.19), encoded by Emtol_2617. KEGG R00566.
- H(+) + carboxyspermidine <-> spermidine(3+) + CO(2) in the intracellular. carboxyspermidine carboxy-lyase (spermidine-forming) (EC 4.1.1.-, 4.1.1.96), encoded by Emtol_3128. KEGG R09081.
- H(+) + carboxynorspermidine <-> CO(2) + bis(3-azaniumylpropyl)azanium in the intracellular. carboxynorspermidine carboxy-lyase (norspermidine-forming) (EC 4.1.1.-, 4.1.1.96), encoded by Emtol_3128. KEGG R09082.
- H(+) + AH2 + (S)-1-pyrroline-5-carboxylate <-> L-proline + an oxidized electron acceptor in the intracellular. L-proline:(acceptor) oxidoreductase (EC 1.5.99.8), encoded by Emtol_3293 or Emtol_2484. KEGG R01253.
- H2O + a peptide <-> L-proline + a peptide in the intracellular. R00135 (EC 3.4.11.5), encoded by Emtol_1448. KEGG R00135.
- ATP + N-acetyl-L-glutamate(2-) <-> N-acetyl-L-gamma-glutamyl phosphate(3-) + ADP in the intracellular. ATP:N-acetyl-L-glutamate 5-phosphotransferase (EC 2.7.2.8), encoded by Emtol_1421. KEGG R02649.
- H(+) + N(2)-(3-carboxylatopropionyl)-L-citrullinate + phosphate <-> N(2)-succinyl-L-ornithinate(1-) + carbamoyl phosphate(2-) in the intracellular. carbamoyl-phosphate:N2-succinyl-L-ornithine carbamoyltransferase (EC 2.1.3.11), encoded by Emtol_2298. KEGG R08937.

Subsystem: Arginine and proline metabolism